One subsystem of akk_GCF_018847135.1 (Zhangjyfree/fast-mic-manuscript), a genome-scale metabolic model of an organism or community that the file does not name: 20 reactions and 6 genes.

1. Succinyl-CoA:L-homoserine O-succinyltransferase, EC 2.3.1.46
   Succinyl-CoA + L-Homoserine -> CoA + O-Succinyl-L-homoserine  (cytosol)
   Genes: NZ_CP072025_1_1666

2. O-Succinyl-L-homoserine succinate-lyase (adding cysteine), EC 2.5.1.48
   H+ + Succinate + Cystathionine <-> L-Cysteine + O-Succinyl-L-homoserine  (cytosol)
   Genes: NZ_CP072025_1_2184 or NZ_CP072025_1_925

3. L-Cysteine hydrogen-sulfide-lyase (deaminating; pyruvate-forming), EC 4.4.1.13
   H2O + L-Cysteine -> H+ + Pyruvate + NH3 + H2S  (cytosol)
   Genes: NZ_CP072025_1_2184 or NZ_CP072025_1_2198 or NZ_CP072025_1_2418 or NZ_CP072025_1_925

4. L-Cystine L-Cysteine-lyase (deaminating), EC 4.4.1.13
   H2O + L-Cystine <-> Pyruvate + NH3 + Thiocysteine  (cytosol)
   Genes: NZ_CP072025_1_2184 or NZ_CP072025_1_2198 or NZ_CP072025_1_2418 or NZ_CP072025_1_925

5. O4-succinyl-L-homoserine:hydrogen sulfide S-(3-amino-3-carboxypropyl)transferase, EC 2.5.1.48
   H2S + O-Succinyl-L-homoserine <-> Homocysteine + Succinate  (cytosol)
   Genes: NZ_CP072025_1_2184 or NZ_CP072025_1_925

6. O4-succinyl-L-homoserine:L-selenocysteine Se-(3-amino-3-carboxypropyl)transferase, EC 2.5.1.48
   Selenocysteine + O-Succinylhomoserine <-> H+ + Succinate + Selenocystathionine  (cytosol)
   Genes: NZ_CP072025_1_2184 or NZ_CP072025_1_925

7. O-Succinyl-L-homoserine succinate-lyase (adding cysteine), EC 2.5.1.48
   L-Cysteine + O-Succinyl-L-homoserine <-> H+ + Succinate + (2R)-2-azaniumyl-4-{[(2R)-2-azaniumyl-2-carboxylatoethyl]sulfanyl}butanoate  (cytosol)
   Genes: NZ_CP072025_1_2184 or NZ_CP072025_1_925

8. L-cystathionine L-homocysteine-lyase (deaminating; pyruvate-forming), EC 4.4.1.13
   H2O + (2R)-2-azaniumyl-4-{[(2R)-2-azaniumyl-2-carboxylatoethyl]sulfanyl}butanoate -> Pyruvate + NH3 + Homocysteine  (cytosol)
   Genes: NZ_CP072025_1_2184 or NZ_CP072025_1_2418 or NZ_CP072025_1_925

9. 5-Methyltetrahydrofolate:L-homocysteine S-methyltransferase, EC 2.1.1.13
   Homocysteine + 5-Methyltetrahydrofolate -> L-Methionine + Tetrahydrofolate  (cytosol)
   Genes: NZ_CP072025_1_2234

10. 5-Methyltetrahydropteroyltri-L-glutamate:L-homocysteine S-methyltransferase, EC 2.1.1.14
   Homocysteine + 5-Methyltetrahydropteroyltri-L-glutamate -> L-Methionine + Tetrahydropteroyltri-L-glutamate  (cytosol)

11. 5-methyltetrahydropteroyltri-L-glutamate:L-selenohomocysteine Se-methyltransferase, EC 2.1.1.13
   5-Methyltetrahydropteroyltri-L-glutamate + Selenohomocysteine <-> Tetrahydropteroyltri-L-glutamate + Selenomethionine  (cytosol)
   Genes: NZ_CP072025_1_2234

12. Selenocystathionine L-homocysteine-lyase (deaminating), EC 4.4.1.13
   H2O + Selenocystathionine -> Pyruvate + NH3 + Selenohomocysteine  (cytosol)
   Genes: NZ_CP072025_1_2184 or NZ_CP072025_1_2418 or NZ_CP072025_1_925

13. O-Acetylhomoserine succinate-lyase (adding cysteine), EC 2.5.1.48
   Selenocysteine + O-Acetylhomoserine <-> H+ + Acetate + Selenocystathionine  (cytosol)
   Genes: NZ_CP072025_1_2184 or NZ_CP072025_1_925

14. O-Acetyl-L-homoserine succinate-lyase (adding cysteine), EC 2.5.1.48
   O-Acetyl-L-homoserine + L-Cysteine <-> H+ + Acetate + Cystathionine  (cytosol)
   Genes: NZ_CP072025_1_2184 or NZ_CP072025_1_925

15. Cystathionine L-homocysteine-lyase (deaminating), EC 4.4.1.13
   H2O + Cystathionine -> Pyruvate + NH3 + Homocysteine  (cytosol)
   Genes: NZ_CP072025_1_2184 or NZ_CP072025_1_2418 or NZ_CP072025_1_925

16. O-phosphorylhomoserine:selenocysteine Se-(3-amino-3-carboxypropyl)transferase, EC 2.5.1.48
   Selenocysteine + O-Phosphorylhomoserine <-> Phosphate + H+ + Selenocystathionine  (cytosol)
   Genes: NZ_CP072025_1_2184 or NZ_CP072025_1_925

17. O-succinylhomoserine lyase (methanethiol), EC 2.5.1.48
   MTTL + O-Succinyl-L-homoserine -> H+ + L-Methionine + Succinate  (cytosol)
   Genes: NZ_CP072025_1_2184 or NZ_CP072025_1_925

18. S-Alkyl-L-cysteine alkylthiol-lyase (deaminating), EC 4.4.1.13
   H2O + H+ + S-Alkyl-L-cysteine -> Pyruvate + NH3 + Alkyl thiol  (cytosol)
   Genes: NZ_CP072025_1_2184 or NZ_CP072025_1_2418 or NZ_CP072025_1_925

19. RS-CH2-CH(NH3+)COO- thiol-lyase (deaminating), EC 4.4.1.13
   H2O + H+ + S-Aryl-L-cysteine -> Pyruvate + NH3 + RSH  (cytosol)
   Genes: NZ_CP072025_1_2184 or NZ_CP072025_1_2418 or NZ_CP072025_1_925

20. O-phosphorylhomoserine:selenocysteine Se-(3-amino-3-carboxypropyl)transferase, EC 2.5.1.48
   Selenocysteine + O-Phospho-L-homoserine -> Phosphate + Selenocystathionine  (cytosol)
   Genes: NZ_CP072025_1_2184 or NZ_CP072025_1_925

Genes: NZ_CP072025_1_2184, NZ_CP072025_1_2198, NZ_CP072025_1_2418, NZ_CP072025_1_925, NZ_CP072025_1_2234, NZ_CP072025_1_1666

Subsystem: L-methionine biosynthesis I